One subsystem of AGORA 1.03 Bacillus amyloliquefaciens subsp. amyloliquefaciens DC-12, a genome-scale metabolic model of Bacillus amyloliquefaciens subsp. amyloliquefaciens DC-12: 12 reactions and 15 genes.

- apoprotein + CoA => acyl carrier protein + H+ + adenosine 3,5-bismonophosphate(4-) in the cytosol. acyl-carrier protein synthase (EC 2.7.8.7), encoded by g.207940.CDS.3926.
- ATP + pantetheine <=> ADP + H+ + Pantetheine 4-phosphate in the cytosol. ATP:Pantothenate 4-Phosphotransferase, encoded by g.207940.CDS.1076.
- ATP + H+ + Pantetheine 4-phosphate => Dephospho-CoA + Diphosphate in the cytosol. Phosphopantetheine Adenylyltransferase (Ec 2.7.7.3), encoded by g.207940.CDS.841 or g.207940.CDS.3381.
- ATP + Dephospho-CoA => ADP + CoA + H+ in the cytosol. Dephospho Coenzyme A Kinase (EC 2.7.1.24), encoded by g.207940.CDS.2625.
- 2-Dehydropantoate <=> 3-methyl-2-oxobutanoate + formaldehyde in the cytosol. 2 dehydropantoate formaldehyde lyase 3 methyl 2 oxobutanoate forming, encoded by g.207940.CDS.3691.
- 3-methyl-2-oxobutanoate + H2O + 5,10-Methylenetetrahydrofolate => 2-Dehydropantoate + 5,6,7,8-Tetrahydrofolate in the cytosol. 3-methyl-2-oxobutanoate hydroxymethyltransferase (EC 2.1.2.11), encoded by g.207940.CDS.1625 or g.207940.CDS.3691.
- 2-Dehydropantoate + H+ + NADPH <=> NADP+ + (R)-Pantoate in the cytosol. 2 dehydropantoate 2 reductase, encoded by g.207940.CDS.2362 or (g.207940.CDS.3884 or g.207940.CDS.313 or g.207940.CDS.650) or (g.207940.CDS.3884 or g.207940.CDS.313 or g.207940.CDS.650).
- beta-alanine + ATP + (R)-Pantoate => AMP + H+ + (R)-Pantothenate + Diphosphate in the cytosol. pantothenate synthase (EC 6.3.2.1), encoded by g.207940.CDS.1530.
- ATP + (R)-Pantothenate => D-4-Phosphopantothenate + ADP + H+ in the cytosol. Pantothenate Kinase (EC 2.7.1.33), encoded by g.207940.CDS.4046 or g.207940.CDS.1076 or g.207940.CDS.1076.
- D-4-Phosphopantothenate + ATP + L-cysteine => N-((R)-4-Phosphopantothenoyl)-L-cysteine + AMP + H+ + Diphosphate in the cytosol. Phosphopantothenate-Cysteine Ligase (EC 6.3.2, 6.3.2.5), encoded by g.207940.CDS.659.
- N-((R)-4-Phosphopantothenoyl)-L-cysteine + H+ => CO2 + Pantetheine 4-phosphate in the cytosol. Phosphopantothenoylcysteine Decarboxylase (EC 4.1.1.36), encoded by (g.207940.CDS.659 and g.207940.CDS.659) or g.207940.CDS.2976.
- D-4-Phosphopantothenate + CTP + L-cysteine => N-((R)-4-Phosphopantothenoyl)-L-cysteine + CMP + H+ + Diphosphate in the cytosol. (R)-4-Phosphopantothenate:L-Cysteine Ligase Ec:6.3.2.5, encoded by g.207940.CDS.659.

Genes: g.207940.CDS.3691, g.207940.CDS.3926, g.207940.CDS.2625, g.207940.CDS.2362, g.207940.CDS.3884, g.207940.CDS.313, g.207940.CDS.650, g.207940.CDS.1625, g.207940.CDS.1530, g.207940.CDS.4046, g.207940.CDS.1076, g.207940.CDS.659, g.207940.CDS.2976, g.207940.CDS.841, g.207940.CDS.3381

Subsystem: CoA synthesis